Path2Models BMID000000141118: Citrate cycle (TCA cycle)
Organism: Rhodoferax ferrireducens (strain DSM 15236 / ATCC BAA-621 / T118)
26 reactions and 62 genes.
The model assigns no subsystems; reactions are grouped by the KEGG pathway of their KEGG reaction, so a group may be only a fragment of its pathway. Arrows are two-way because the pipeline did not curate directions.

1. oxalosuccinate carboxy-lyase (2-oxoglutarate-forming), EC 1.1.1.41, 1.1.1.42, 4.1.1.-
   H(+) + oxalatosuccinate(3-) <-> CO(2) + 2-oxoglutarate  (intracellular)
   Genes: Rfer_2761 or Rfer_2380 or Rfer_2411
   KEGG R00268

2. 2-oxoglutarate:ferredoxin oxidoreductase (decarboxylating), EC 1.2.7.3
   2 H(+) + CO(2) + 2 reduced ferredoxin + succinyl-CoA(5-) <-> CoA + 2 oxidized ferredoxin + 2-oxoglutarate  (intracellular)
   Genes: Rfer_2798 or Rfer_2799 or Rfer_0181 or Rfer_2214 or Rfer_2319 or Rfer_2320 or Rfer_2321
   KEGG R01197

3. R00621, EC 1.2.4.2
   2 H(+) + 2-oxoglutarate + Thiamine diphosphate <-> CO(2) + 3-Carboxy-1-hydroxypropyl-ThPP  (intracellular)
   Genes: Rfer_2321 or Rfer_0181 or Rfer_2214 or Rfer_2319 or Rfer_2320 or Rfer_2798 or Rfer_2799
   KEGG R00621

4. R03316, EC 1.2.4.2
   [Dihydrolipoyllysine-residue succinyltransferase] S-succinyldihydrolipoyllysine + Thiamine diphosphate <-> 3-Carboxy-1-hydroxypropyl-ThPP + Enzyme N6-(lipoyl)lysine  (intracellular)
   Genes: Rfer_2321 or Rfer_0181 or Rfer_2214 or Rfer_2319 or Rfer_2320 or Rfer_2798 or Rfer_2799
   KEGG R03316

5. R03270, EC 1.2.4.1
   H(+) + [Dihydrolipoyllysine-residue acetyltransferase] S-acetyldihydrolipoyllysine + Thiamine diphosphate <-> 2-Hydroxyethyl-ThPP + Enzyme N6-(lipoyl)lysine  (intracellular)
   Genes: Rfer_0386 or Rfer_0387 or Rfer_2212 or Rfer_3650 or Rfer_3965 or Rfer_3966 or Rfer_0181 or Rfer_0385 or Rfer_2213 or Rfer_2214 or Rfer_2319 or Rfer_2185 or Rfer_2186 or Rfer_2187
   KEGG R03270

6. pyruvate:thiamin diphosphate acetaldehydetransferase (decarboxylating), EC 1.2.4.1, 2.2.1.6, 4.1.1.1
   H(+) + H(+) + pyruvate + Thiamine diphosphate <-> CO(2) + 2-Hydroxyethyl-ThPP  (intracellular)
   Genes: Rfer_0386 or Rfer_0387 or Rfer_2212 or Rfer_3650 or Rfer_3965 or Rfer_3966 or Rfer_0882 or Rfer_2478 or Rfer_3322 or Rfer_3323 or Rfer_3509 or Rfer_0181 or Rfer_0385 or Rfer_2213 or Rfer_2214 or Rfer_2319 or Rfer_2185 or Rfer_2186 or Rfer_2187 or MetaCyc_GHU9_2234_MONOMER or MetaCyc_GHU9_389_MONOMER or MetaCyc_GHU9_3698_MONOMER or MetaCyc_GHU9_4022_MONOMER
   KEGG R00014

7. pyruvate:ferredoxin 2-oxidoreductase (CoA-acetylating), EC 1.2.7.-, 1.2.7.1
   H(+) + CO(2) + reduced ferredoxin + acetyl-CoA(4-) <-> CoA + oxidized ferredoxin + pyruvate  (intracellular)
   Genes: Rfer_2185 or Rfer_2186 or Rfer_2187 or Rfer_0181 or Rfer_0385 or Rfer_0386 or Rfer_0387 or Rfer_2212 or Rfer_2213 or Rfer_2214 or Rfer_2319 or Rfer_3650 or Rfer_3965 or Rfer_3966 or Rfer_3209 or MetaCyc_GHU9_2209_MONOMER
   KEGG R01196

8. Pyruvate:carbon-dioxide ligase (ADP-forming), EC 6.4.1.1
   pyruvate + ATP + bicarbonate <-> H(+) + oxaloacetate + ADP + phosphate  (intracellular)
   KEGG R00344

9. acetyl-CoA:oxaloacetate C-acetyltransferase (thioester-hydrolysing), EC 2.3.3.1, 2.3.3.3, 4.1.3.7
   H2O + acetyl-CoA(4-) + oxaloacetate <-> H(+) + CoA + citrate  (intracellular)
   Genes: Rfer_1796 or Rfer_1804 or Rfer_2407 or Rfer_2408 or Rfer_2409 or Rfer_3486 or Rfer_4171 or Rfer_4179 or MetaCyc_GHU9_1815_MONOMER
   KEGG R00351

10. citrate hydro-lyase (cis-aconitate-forming), EC 4.2.1.3, 4.2.1.4
   H2O + cis-aconitate(3-) <-> citrate  (intracellular)
   Genes: Rfer_1806 or Rfer_2366 or MetaCyc_GHU9_1825_MONOMER or MetaCyc_GHU9_2391_MONOMER
   KEGG R01325

11. acetyl-CoA:oxaloacetate C-acetyltransferase [(pro-S)-carboxymethyl-forming, ADP-phosphorylating], EC 2.3.3.8, 4.1.3.6
   CoA + citrate + ATP <-> acetyl-CoA(4-) + oxaloacetate + ADP + phosphate  (intracellular)
   Genes: Rfer_1796 or Rfer_1804 or Rfer_2407 or Rfer_2408 or Rfer_2409 or Rfer_3486 or Rfer_4171 or Rfer_4179
   KEGG R00352

12. acetyl-CoA:enzyme N6-(dihydrolipoyl)lysine S-acetyltransferase, EC 2.3.1.12
   dihydrolipoylprotein + acetyl-CoA(4-) <-> CoA + [Dihydrolipoyllysine-residue acetyltransferase] S-acetyldihydrolipoyllysine  (intracellular)
   Genes: Rfer_0385 or Rfer_2213 or Rfer_0181 or Rfer_0386 or Rfer_0387 or Rfer_2212 or Rfer_2214 or Rfer_2319 or Rfer_3650 or Rfer_3965 or Rfer_3966 or Rfer_2185 or Rfer_2186 or Rfer_2187
   KEGG R02569

13. (S)-malate:NAD+ oxidoreductase, EC 1.1.1.299, 1.1.1.37, 1.1.1.38
   H(+) + NADH(2-) + oxaloacetate <-> NAD(+) + (S)-malate  (intracellular)
   Genes: Rfer_1803 or Rfer_2403 or MetaCyc_GHU9_1822_MONOMER or MetaCyc_GHU9_2429_MONOMER
   KEGG R00342

14. (S)-malate hydro-lyase (fumarate-forming), EC 4.2.1.2
   H2O + fumarate(2-) <-> (S)-malate  (intracellular)
   Genes: Rfer_2365 or Rfer_2583 or MetaCyc_GHU9_2390_MONOMER
   KEGG R01082

15. enzyme N6-(dihydrolipoyl)lysine:NAD+ oxidoreductase, EC 1.8.1.4
   H(+) + NADH(2-) + Enzyme N6-(lipoyl)lysine <-> dihydrolipoylprotein + NAD(+)  (intracellular)
   Genes: Rfer_0181 or Rfer_2214 or Rfer_2319 or Rfer_2320 or Rfer_2321 or Rfer_2798 or Rfer_2799 or Rfer_3552 or Rfer_3553 or Rfer_3554 or Rfer_0385 or Rfer_0386 or Rfer_0387 or Rfer_2212 or Rfer_2213 or Rfer_3650 or Rfer_3965 or Rfer_3966 or Rfer_2185 or Rfer_2186 or Rfer_2187
   KEGG R07618

16. succinyl-CoA:enzyme N6-(dihydrolipoyl)lysine S-succinyltransferase, EC 2.3.1.61
   dihydrolipoylprotein + succinyl-CoA(5-) <-> CoA + [Dihydrolipoyllysine-residue succinyltransferase] S-succinyldihydrolipoyllysine  (intracellular)
   Genes: Rfer_2320 or Rfer_0181 or Rfer_2214 or Rfer_2319 or Rfer_2321 or Rfer_2798 or Rfer_2799
   KEGG R02570

17. Isocitrate:NAD+ oxidoreductase (decarboxylating), EC 1.1.1.286, 1.1.1.41
   NAD(+) + isocitrate(3-) <-> NADH(2-) + CO(2) + 2-oxoglutarate  (intracellular)
   Genes: Rfer_2380 or Rfer_2411 or Rfer_2761
   KEGG R00709

18. ATP:oxaloacetate carboxy-lyase (transphosphorylating;phosphoenolpyruvate-forming), EC 4.1.1.49
   CO(2) + ADP + phosphoenolpyruvate <-> ATP + oxaloacetate  (intracellular)
   Genes: Rfer_1714
   KEGG R00341

19. GTP:oxaloacetate carboxy-lyase (adding GTP;phosphoenolpyruvate-forming), EC 4.1.1.32
   H(+) + oxaloacetate + GTP <-> CO(2) + GDP(2-) + phosphoenolpyruvate  (intracellular)
   Genes: Rfer_1714
   KEGG R00431

20. ITP:oxaloacetate carboxy-lyase (adding ITP; phosphoenolpyruvate-forming), EC 4.1.1.32, 4.1.1.49
   H(+) + CO(2) + phosphoenolpyruvate + IDP <-> ITP(3-) + oxaloacetate  (intracellular)
   Genes: Rfer_1714
   KEGG R00726

21. Succinate:CoA ligase (IDP-forming), EC 6.2.1.4
   H(+) + phosphate + IDP + succinyl-CoA(5-) <-> CoA + succinate(2-) + ITP(3-)  (intracellular)
   Genes: Rfer_3944 or Rfer_3945
   KEGG R00727

22. Succinate:CoA ligase (ADP-forming), EC 6.2.1.4, 6.2.1.5
   ADP + phosphate + succinyl-CoA(5-) <-> CoA + succinate(2-) + ATP  (intracellular)
   Genes: Rfer_3944 or Rfer_3945
   KEGG R00405

23. Succinate:CoA ligase (GDP-forming), EC 6.2.1.4
   H(+) + CoA + succinate(2-) + GTP <-> GDP(2-) + phosphate + succinyl-CoA(5-)  (intracellular)
   Genes: Rfer_3944 or Rfer_3945
   KEGG R00432

24. Succinate:ubiquinone oxidoreductase, EC 1.3.5.1
   succinate(2-) + Ubiquinone <-> Ubiquinol + fumarate(2-)  (intracellular)
   Genes: Rfer_1798 or Rfer_1799 or Rfer_1800 or Rfer_1801
   KEGG R02164

25. Isocitrate:NADP+ oxidoreductase, EC 1.1.1.42
   H(+) + oxalatosuccinate(3-) + NADPH <-> NADP(+) + isocitrate(3-)  (intracellular)
   Genes: Rfer_2761 or Rfer_2380 or Rfer_2411
   KEGG R01899

26. isocitrate hydro-lyase (cis-aconitate-forming), EC 4.2.1.3
   H2O + cis-aconitate(3-) <-> isocitrate(3-)  (intracellular)
   Genes: Rfer_1806 or Rfer_2366
   KEGG R01900